One subsystem of bin30.fa_assembly.RAST.mdl (vicru93/Community-scale-metabolic-modelling-in-AD), a genome-scale metabolic model of an organism or community that the file does not name: 5 reactions.
The model file names no subsystems; reactions are grouped by the subsystem or pathway that their identifiers have in BiGG, VMH, KEGG or MetaCyc, so a group may be only a fragment of its pathway.

reaction | equation | compartment | EC | gene rule | PMID
pyruvate reversible transport via proton symport | Pyruvate [extracellular space] + H+ [extracellular space] <=> Pyruvate [cytosol] + H+ [cytosol] | several | - | - | -
H2Ot5 | H2O [extracellular space] <=> H2O [cytosol] | several | - | - | -
formate transport in via proton symport | Formate [extracellular space] + H+ [extracellular space] <=> Formate [cytosol] + H+ [cytosol] | several | - | - | -
ATP phosphohydrolase (polar-amino-acid-importing) | H2O [cytosol] + ATP [cytosol] + L-Threonine [extracellular space] => ADP [cytosol] + Phosphate [cytosol] + H+ [cytosol] + L-Threonine [cytosol] | several | 3.6.3.21 | - | -
manganese transport in via proton symport | Mn2+ [extracellular space] + H+ [extracellular space] => Mn2+ [cytosol] + H+ [cytosol] | several | 2.A.55.-.- | - | -

Subsystem: Transport, Inner Membrane